One subsystem of AGORA2 Pseudomonas aeruginosa 152504, a genome-scale metabolic model of Pseudomonas aeruginosa 152504, version 2.01: 132 reactions and 34 genes (part 1 of 2).
Reactions are grouped by the subsystem they have in other AGORA2 strains.

1. 2-methylpropionyl-ACPmalonyl-[acyl-carrier-protein] C-acyltransferase (decarboxylating), EC 2.3.1.41
   2-methylpropionyl-ACP,isobutyryl-ACP + proton + Malonyl-[acyl-carrier protein] -> 4-methyl-3-oxo-pentanoyl-ACP + acyl carrier protein + Carbon dioxide  (cytoplasm)
   Genes: (PA15_RS03260 or PA15_RS25500) and (PA15_RS04945 or PA15_RS05195)
   MetaNetX MNXR47568

2. 4-methyl-3-oxo-pentanoyl-ACPNADP+ oxidoreductase, EC 1.1.1.100
   4-methyl-3-oxo-pentanoyl-ACP + proton + Nicotinamide adenine dinucleotide phosphate - reduced <-> 4-methyl-3-hydroxy-pentanoyl-ACP + Nicotinamide adenine dinucleotide phosphate  (cytoplasm)
   Genes: PA15_RS23290 or PA15_RS03270
   MetaNetX MNXR27684

3. 3-methylbutanoyl-ACPmalonyl-[acyl-carrier-protein] C-acyltransferase (decarboxylating), EC 2.3.1.41
   3-methylbutanoyl-ACP,isovaleryl-ACP + proton + Malonyl-[acyl-carrier protein] -> 5-methyl-3-oxo-hexanoyl-ACP + acyl carrier protein + Carbon dioxide  (cytoplasm)
   Genes: (PA15_RS04945 or PA15_RS05195) and (PA15_RS03260 or PA15_RS25500)
   MetaNetX MNXR47561

4. 5-methyl-3-oxo-hexanoyl-ACPNADP+ oxidoreductase, EC 1.1.1.100
   5-methyl-3-oxo-hexanoyl-ACP + proton + Nicotinamide adenine dinucleotide phosphate - reduced <-> 5-methyl-3-hydroxy-hexanoyl-ACP + Nicotinamide adenine dinucleotide phosphate  (cytoplasm)
   Genes: PA15_RS23290 or PA15_RS03270
   MetaNetX MNXR27659

5. 5-methyl-3-hydroxy-hexanoyl-ACP hydro-lyase, EC 4.2.1.59
   5-methyl-3-hydroxy-hexanoyl-ACP -> 5-methyl-trans-hex-2-enoyl-ACP + Water  (cytoplasm)
   MetaNetX MNXR27660

6. 5-methyl-trans-hex-2-enoyl-ACPNAD+ oxidoreductase (A-specific), EC 1.3.1.9
   5-methyl-trans-hex-2-enoyl-ACP + proton + Nicotinamide adenine dinucleotide - reduced -> 5-methyl-hexanoyl-ACP + Nicotinamide adenine dinucleotide  (cytoplasm)
   Genes: PA15_RS27795
   MetaNetX MNXR27713

7. 5-methyl-hexanoyl-ACPmalonyl-[acyl-carrier-protein] C-acyltransferase (decarboxylating), EC 2.3.1.41
   5-methyl-hexanoyl-ACP + proton + Malonyl-[acyl-carrier protein] -> 7-methyl-3-oxo-octanoyl-ACP + acyl carrier protein + Carbon dioxide  (cytoplasm)
   Genes: (PA15_RS04945 or PA15_RS05195) and (PA15_RS03260 or PA15_RS25500)
   MetaNetX MNXR47562

8. 7-methyl-3-oxo-octanoyl-ACPNADP+ oxidoreductase, EC 1.1.1.100
   7-methyl-3-oxo-octanoyl-ACP + proton + Nicotinamide adenine dinucleotide phosphate - reduced <-> 7-methyl-3-hydroxy-octanoyl-ACP + Nicotinamide adenine dinucleotide phosphate  (cytoplasm)
   Genes: PA15_RS03270 or PA15_RS23290
   MetaNetX MNXR27663

9. 7-methyl-3-hydroxy-octanoyl-ACP hydro-lyase, EC 4.2.1.59
   7-methyl-3-hydroxy-octanoyl-ACP -> 7-methyl-trans-oct-2-enoyl-ACP + Water  (cytoplasm)
   MetaNetX MNXR27664

10. 7-methyl-trans-oct-2-enoyl-ACPNAD+ oxidoreductase (A-specific), EC 1.3.1.9
   7-methyl-trans-oct-2-enoyl-ACP + proton + Nicotinamide adenine dinucleotide - reduced -> 7-methyl-octanoyl-ACP + Nicotinamide adenine dinucleotide  (cytoplasm)
   Genes: PA15_RS27795
   MetaNetX MNXR27714

11. 7-methyl-octanoyl-ACPmalonyl-[acyl-carrier-protein] C-acyltransferase (decarboxylating), EC 2.3.1.41
   7-methyl-octanoyl-ACP + proton + Malonyl-[acyl-carrier protein] -> 9-methyl-3-oxo-decanoyl-ACP + acyl carrier protein + Carbon dioxide  (cytoplasm)
   Genes: (PA15_RS05195 or PA15_RS04945) and (PA15_RS03260 or PA15_RS25500)
   MetaNetX MNXR47563

12. 9-methyl-3-oxo-decanoyl-ACPNADP+ oxidoreductase, EC 1.1.1.100
   9-methyl-3-oxo-decanoyl-ACP + proton + Nicotinamide adenine dinucleotide phosphate - reduced <-> 9-methyl-3-hydroxy-decanoyl-ACP + Nicotinamide adenine dinucleotide phosphate  (cytoplasm)
   Genes: PA15_RS23290 or PA15_RS03270
   MetaNetX MNXR27667

13. 9-methyl-3-hydroxy-decanoyl-ACP hydro-lyase, EC 4.2.1.59
   9-methyl-3-hydroxy-decanoyl-ACP -> 9-methyl-trans-dec-2-enoyl-ACP + Water  (cytoplasm)
   MetaNetX MNXR27668

14. 9-methyl-trans-dec-2-enoyl-ACPNAD+ oxidoreductase (A-specific), EC 1.3.1.9
   9-methyl-trans-dec-2-enoyl-ACP + proton + Nicotinamide adenine dinucleotide - reduced -> 9-methyl-decanoyl-ACP + Nicotinamide adenine dinucleotide  (cytoplasm)
   Genes: PA15_RS27795
   MetaNetX MNXR27715

15. 9-methyl-decanoyl-ACPmalonyl-[acyl-carrier-protein] C-acyltransferase (decarboxylating), EC 2.3.1.41
   9-methyl-decanoyl-ACP + proton + Malonyl-[acyl-carrier protein] -> 11-methyl-3-oxo-dodecanoyl-ACP + acyl carrier protein + Carbon dioxide  (cytoplasm)
   Genes: (PA15_RS05195 or PA15_RS04945) and (PA15_RS25500 or PA15_RS03260)
   MetaNetX MNXR47564

16. 11-methyl-3-oxo-dodecanoyl-ACPNADP+ oxidoreductase, EC 1.1.1.100
   11-methyl-3-oxo-dodecanoyl-ACP + proton + Nicotinamide adenine dinucleotide phosphate - reduced <-> 11-methyl-3-hydroxy-dodecanoyl-ACP + Nicotinamide adenine dinucleotide phosphate  (cytoplasm)
   Genes: PA15_RS03270 or PA15_RS23290
   MetaNetX MNXR27671

17. 11-methyl-3-hydroxy-dodecanoyl-ACP hydro-lyase, EC 4.2.1.59
   11-methyl-3-hydroxy-dodecanoyl-ACP -> 11-methyl-trans-dodec-2-enoyl-ACP + Water  (cytoplasm)
   MetaNetX MNXR27672

18. 11-methyl-trans-dodec-2-enoyl-ACPNAD+ oxidoreductase (A-specific), EC 1.3.1.9
   11-methyl-trans-dodec-2-enoyl-ACP + proton + Nicotinamide adenine dinucleotide - reduced -> 11-methyl-dodecanoyl-ACP + Nicotinamide adenine dinucleotide  (cytoplasm)
   Genes: PA15_RS27795
   MetaNetX MNXR27716

19. 11-methyl-dodecanoyl-ACPmalonyl-[acyl-carrier-protein] C-acyltransferase (decarboxylating), EC 2.3.1.41
   11-methyl-dodecanoyl-ACP + proton + Malonyl-[acyl-carrier protein] -> 13-methyl-3-oxo-tetra-decanoyl-ACP + acyl carrier protein + Carbon dioxide  (cytoplasm)
   Genes: (PA15_RS25500 or PA15_RS03260) and (PA15_RS04945 or PA15_RS05195)
   MetaNetX MNXR47565

20. 13-methyl-3-oxo-tetra-decanoyl-ACPNADP+ oxidoreductase, EC 1.1.1.100
   13-methyl-3-oxo-tetra-decanoyl-ACP + proton + Nicotinamide adenine dinucleotide phosphate - reduced <-> 13-methyl-3-hydroxy-tetra-decanoyl-ACP + Nicotinamide adenine dinucleotide phosphate  (cytoplasm)
   Genes: PA15_RS23290 or PA15_RS03270
   MetaNetX MNXR27675

21. 13-methyl-3-hydroxy-tetra-decanoyl-ACP hydro-lyase, EC 4.2.1.59
   13-methyl-3-hydroxy-tetra-decanoyl-ACP -> 13-methyl-trans-tetra-dec-2-enoyl-ACP + Water  (cytoplasm)
   MetaNetX MNXR27676

22. 13-methyl-trans-tetra-dec-2-enoyl-ACPNAD+ oxidoreductase (A-specific), EC 1.3.1.9
   13-methyl-trans-tetra-dec-2-enoyl-ACP + proton + Nicotinamide adenine dinucleotide - reduced -> 13-methyl-tetra-decanoyl-ACP + Nicotinamide adenine dinucleotide  (cytoplasm)
   Genes: PA15_RS27795
   MetaNetX MNXR27717

23. 13-methyl-tetra-decanoyl-ACPmalonyl-[acyl-carrier-protein] C-acyltransferase (decarboxylating), EC 2.3.1.41
   13-methyl-tetra-decanoyl-ACP + proton + Malonyl-[acyl-carrier protein] -> 15-methyl-3-oxo-hexa-decanoyl-ACP + acyl carrier protein + Carbon dioxide  (cytoplasm)
   Genes: (PA15_RS04945 or PA15_RS05195) and (PA15_RS25500 or PA15_RS03260)
   MetaNetX MNXR47566

24. 15-methyl-3-oxo-hexa-decanoyl-ACPNADP+ oxidoreductase, EC 1.1.1.100
   15-methyl-3-oxo-hexa-decanoyl-ACP + proton + Nicotinamide adenine dinucleotide phosphate - reduced <-> 15-methyl-3-hydroxy-hexa-decanoyl-ACP + Nicotinamide adenine dinucleotide phosphate  (cytoplasm)
   Genes: PA15_RS03270 or PA15_RS23290
   MetaNetX MNXR27679

25. 15-methyl-3-hydroxy-hexa-decanoyl-ACP hydro-lyase, EC 4.2.1.59
   15-methyl-3-hydroxy-hexa-decanoyl-ACP -> 15-methyl-trans-hexa-dec-2-enoyl-ACP + Water  (cytoplasm)
   MetaNetX MNXR27680

26. 15-methyl-trans-hexa-dec-2-enoyl-ACPNAD+ oxidoreductase (A-specific), EC 1.3.1.9
   15-methyl-trans-hexa-dec-2-enoyl-ACP + proton + Nicotinamide adenine dinucleotide - reduced -> 15-methyl-hexa-decanoyl-ACP + Nicotinamide adenine dinucleotide  (cytoplasm)
   Genes: PA15_RS27795
   MetaNetX MNXR27718

27. 4-methyl-3-oxo-hexanoyl-ACPmalonyl-[acyl-carrier-protein] C-acyltransferase (decarboxylating), EC 2.3.1.41
   2-methylbutanoyl-ACP,2-methylbutyryl-ACP + proton + Malonyl-[acyl-carrier protein] -> 4-methyl-3-oxo-hexanoyl-ACP + acyl carrier protein + Carbon dioxide  (cytoplasm)
   Genes: (PA15_RS03260 or PA15_RS25500) and (PA15_RS05195 or PA15_RS04945)
   MetaNetX MNXR47554

28. 4-methyl-3-oxo-hexanoyl-ACPNADP+ oxidoreductase, EC 1.1.1.100
   4-methyl-3-oxo-hexanoyl-ACP + proton + Nicotinamide adenine dinucleotide phosphate - reduced <-> 4-methyl-3-hydroxy-hexanoyl-ACP + Nicotinamide adenine dinucleotide phosphate  (cytoplasm)
   Genes: PA15_RS23290 or PA15_RS03270
   MetaNetX MNXR27634

29. 4-methyl-3-hydroxy-hexanoyl-ACP hydro-lyase, EC 4.2.1.59
   4-methyl-3-hydroxy-hexanoyl-ACP -> 4-methyl-trans-hex-2-enoyl-ACP + Water  (cytoplasm)
   MetaNetX MNXR27635

30. 4-methyl-trans-hex-2-enoyl-ACPNAD+ oxidoreductase (A-specific), EC 1.3.1.9
   4-methyl-trans-hex-2-enoyl-ACP + proton + Nicotinamide adenine dinucleotide - reduced -> 4-methyl-hexanoyl-ACP + Nicotinamide adenine dinucleotide  (cytoplasm)
   Genes: PA15_RS27795
   MetaNetX MNXR27707

31. 4-methyl-hexanoyl-ACPmalonyl-[acyl-carrier-protein] C-acyltransferase (decarboxylating), EC 2.3.1.41
   4-methyl-hexanoyl-ACP + proton + Malonyl-[acyl-carrier protein] -> 6-methyl-3-oxo-octanoyl-ACP + acyl carrier protein + Carbon dioxide  (cytoplasm)
   Genes: (PA15_RS05195 or PA15_RS04945) and (PA15_RS25500 or PA15_RS03260)
   MetaNetX MNXR47555

32. 6-methyl-3-oxo-octanoyl-ACPNADP+ oxidoreductase, EC 1.1.1.100
   6-methyl-3-oxo-octanoyl-ACP + proton + Nicotinamide adenine dinucleotide phosphate - reduced <-> 6-methyl-3-hydroxy-octanoyl-ACP + Nicotinamide adenine dinucleotide phosphate  (cytoplasm)
   Genes: PA15_RS23290 or PA15_RS03270
   MetaNetX MNXR27638

33. 6-methyl-3-hydroxy-octanoyl-ACP hydro-lyase, EC 4.2.1.59
   6-methyl-3-hydroxy-octanoyl-ACP -> 6-methyl-trans-oct-2-enoyl-ACP + Water  (cytoplasm)
   MetaNetX MNXR27639

34. 6-methyl-trans-oct-2-enoyl-ACPNAD+ oxidoreductase (A-specific), EC 1.3.1.9
   6-methyl-trans-oct-2-enoyl-ACP + proton + Nicotinamide adenine dinucleotide - reduced -> 6-methyl-octanoyl-ACP + Nicotinamide adenine dinucleotide  (cytoplasm)
   Genes: PA15_RS27795
   MetaNetX MNXR27708

35. 6-methyl-octanoyl-ACPmalonyl-[acyl-carrier-protein] C-acyltransferase (decarboxylating), EC 2.3.1.41
   6-methyl-octanoyl-ACP + proton + Malonyl-[acyl-carrier protein] -> 8-methyl-3-oxo-decanoyl-ACP + acyl carrier protein + Carbon dioxide  (cytoplasm)
   Genes: (PA15_RS05195 or PA15_RS04945) and (PA15_RS25500 or PA15_RS03260)
   MetaNetX MNXR47556

36. 8-methyl-3-oxo-decanoyl-ACPNADP+ oxidoreductase, EC 1.1.1.100
   8-methyl-3-oxo-decanoyl-ACP + proton + Nicotinamide adenine dinucleotide phosphate - reduced <-> 8-methyl-3-hydroxy-decanoyl-ACP + Nicotinamide adenine dinucleotide phosphate  (cytoplasm)
   Genes: PA15_RS03270 or PA15_RS23290
   MetaNetX MNXR27642

37. 8-methyl-3-hydroxy-decanoyl-ACP hydro-lyase, EC 4.2.1.59
   8-methyl-3-hydroxy-decanoyl-ACP -> 8-methyl-trans-dec-2-enoyl-ACP + Water  (cytoplasm)
   MetaNetX MNXR27643

38. 8-methyl-trans-dec-2-enoyl-ACPNAD+ oxidoreductase (A-specific), EC 1.3.1.9
   8-methyl-trans-dec-2-enoyl-ACP + proton + Nicotinamide adenine dinucleotide - reduced -> 8-methyl-decanoyl-ACP + Nicotinamide adenine dinucleotide  (cytoplasm)
   Genes: PA15_RS27795
   MetaNetX MNXR27709

39. 8-methyl-decanoyl-ACPmalonyl-[acyl-carrier-protein] C-acyltransferase (decarboxylating), EC 2.3.1.41
   8-methyl-decanoyl-ACP + proton + Malonyl-[acyl-carrier protein] -> 10-methyl-3-oxo-dodecanoyl-ACP + acyl carrier protein + Carbon dioxide  (cytoplasm)
   Genes: (PA15_RS03260 or PA15_RS25500) and (PA15_RS05195 or PA15_RS04945)
   MetaNetX MNXR47557

40. 10-methyl-3-oxo-dodecanoyl-ACPNADP+ oxidoreductase, EC 1.1.1.100
   10-methyl-3-oxo-dodecanoyl-ACP + proton + Nicotinamide adenine dinucleotide phosphate - reduced <-> 10-methyl-3-hydroxy-dodecanoyl-ACP + Nicotinamide adenine dinucleotide phosphate  (cytoplasm)
   Genes: PA15_RS23290 or PA15_RS03270
   MetaNetX MNXR27646

41. 10-methyl-3-hydroxy-dodecanoyl-ACP hydro-lyase, EC 4.2.1.59
   10-methyl-3-hydroxy-dodecanoyl-ACP -> 10-methyl-trans-dodec-2-enoyl-ACP + Water  (cytoplasm)
   MetaNetX MNXR27647

42. 10-methyl-trans-dodec-2-enoyl-ACPNAD+ oxidoreductase (A-specific), EC 1.3.1.9
   10-methyl-trans-dodec-2-enoyl-ACP + proton + Nicotinamide adenine dinucleotide - reduced -> 10-methyl-dodecanoyl-ACP + Nicotinamide adenine dinucleotide  (cytoplasm)
   Genes: PA15_RS27795
   MetaNetX MNXR27710

43. 10-methyl-dodecanoyl-ACPmalonyl-[acyl-carrier-protein] C-acyltransferase (decarboxylating), EC 2.3.1.41
   10-methyl-dodecanoyl-ACP + proton + Malonyl-[acyl-carrier protein] -> 12-methyl-3-oxo-tetra-decanoyl-ACP + acyl carrier protein + Carbon dioxide  (cytoplasm)
   Genes: (PA15_RS04945 or PA15_RS05195) and (PA15_RS25500 or PA15_RS03260)
   MetaNetX MNXR47558

44. 12-methyl-3-oxo-tetra-decanoyl-ACPNADP+ oxidoreductase, EC 1.1.1.100
   12-methyl-3-oxo-tetra-decanoyl-ACP + proton + Nicotinamide adenine dinucleotide phosphate - reduced <-> 12-methyl-3-hydroxy-tetra-decanoyl-ACP + Nicotinamide adenine dinucleotide phosphate  (cytoplasm)
   Genes: PA15_RS03270 or PA15_RS23290
   MetaNetX MNXR27650

45. 12-methyl-3-hydroxy-tetra-decanoyl-ACP hydro-lyase, EC 4.2.1.59
   12-methyl-3-hydroxy-tetra-decanoyl-ACP -> 12-methyl-trans-tetra-dec-2-enoyl-ACP + Water  (cytoplasm)
   MetaNetX MNXR27651

46. 12-methyl-trans-tetra-dec-2-enoyl-ACPNAD+ oxidoreductase (A-specific), EC 1.3.1.9
   12-methyl-trans-tetra-dec-2-enoyl-ACP + proton + Nicotinamide adenine dinucleotide - reduced -> 12-methyl-tetra-decanoyl-ACP + Nicotinamide adenine dinucleotide  (cytoplasm)
   Genes: PA15_RS27795
   MetaNetX MNXR27711

47. 12-methyl-tetra-decanoyl-ACPmalonyl-[acyl-carrier-protein] C-acyltransferase (decarboxylating), EC 2.3.1.41
   12-methyl-tetra-decanoyl-ACP + proton + Malonyl-[acyl-carrier protein] -> 14-methyl-3-oxo-hexa-decanoyl-ACP + acyl carrier protein + Carbon dioxide  (cytoplasm)
   Genes: (PA15_RS05195 or PA15_RS04945) and (PA15_RS03260 or PA15_RS25500)
   MetaNetX MNXR47559

48. 14-methyl-3-oxo-hexa-decanoyl-ACPNADP+ oxidoreductase, EC 1.1.1.100
   14-methyl-3-oxo-hexa-decanoyl-ACP + proton + Nicotinamide adenine dinucleotide phosphate - reduced <-> 14-methyl-3-hydroxy-hexa-decanoyl-ACP + Nicotinamide adenine dinucleotide phosphate  (cytoplasm)
   Genes: PA15_RS03270 or PA15_RS23290
   MetaNetX MNXR27654

49. 14-methyl-3-hydroxy-hexa-decanoyl-ACP hydro-lyase, EC 4.2.1.59
   14-methyl-3-hydroxy-hexa-decanoyl-ACP -> 14-methyl-trans-hexa-dec-2-enoyl-ACP + Water  (cytoplasm)
   MetaNetX MNXR27655

50. 14-methyl-trans-hexa-dec-2-enoyl-ACPNAD+ oxidoreductase (A-specific), EC 1.3.1.9
   14-methyl-trans-hexa-dec-2-enoyl-ACP + proton + Nicotinamide adenine dinucleotide - reduced -> 14-methyl-hexa-decanoyl-ACP + Nicotinamide adenine dinucleotide  (cytoplasm)
   Genes: PA15_RS27795
   MetaNetX MNXR27712

51. 10-methyl-trans-undec-2-enoyl-ACPNAD+ oxidoreductase (A-specific), EC 1.3.1.9
   10-methyl-trans-undec-2-enoyl-ACP + proton + Nicotinamide adenine dinucleotide - reduced -> 10-methyl-undecanoyl-ACP + Nicotinamide adenine dinucleotide  (cytoplasm)
   Genes: PA15_RS27795
   MetaNetX MNXR27722

52. 10-methyl-undecanoyl-ACPmalonyl-[acyl-carrier-protein] C-acyltransferase (decarboxylating), EC 2.3.1.41
   10-methyl-undecanoyl-ACP + proton + Malonyl-[acyl-carrier protein] -> 12-methyl-3-oxo-tridecanoyl-ACP + acyl carrier protein + Carbon dioxide  (cytoplasm)
   Genes: (PA15_RS04945 or PA15_RS05195) and (PA15_RS03260 or PA15_RS25500)
   MetaNetX MNXR47572

53. 12-methyl-3-oxo-tridecanoyl-ACPNADP+ oxidoreductase, EC 1.1.1.100
   12-methyl-3-oxo-tridecanoyl-ACP + proton + Nicotinamide adenine dinucleotide phosphate - reduced <-> 12-methyl-3-hydroxy-tridecanoyl-ACP + Nicotinamide adenine dinucleotide phosphate  (cytoplasm)
   Genes: PA15_RS23290 or PA15_RS03270
   MetaNetX MNXR27700

54. 12-methyl-trans-tridec-2-enoyl-ACPNAD+ oxidoreductase (A-specific), EC 1.3.1.9
   12-methyl-trans-tridec-2-enoyl-ACP + proton + Nicotinamide adenine dinucleotide - reduced -> 12-methyl-tridecanoyl-ACP + Nicotinamide adenine dinucleotide  (cytoplasm)
   Genes: PA15_RS27795
   MetaNetX MNXR27723

55. 12-methyl-tridecanoyl-ACPmalonyl-[acyl-carrier-protein] C-acyltransferase (decarboxylating), EC 2.3.1.41
   12-methyl-tridecanoyl-ACP + proton + Malonyl-[acyl-carrier protein] -> 14-methyl-3-oxo-pentadecanoyl-ACP + acyl carrier protein + Carbon dioxide  (cytoplasm)
   Genes: (PA15_RS04945 or PA15_RS05195) and (PA15_RS03260 or PA15_RS25500)
   MetaNetX MNXR47573

56. 14-methyl-3-oxo-pentadecanoyl-ACPNADP+ oxidoreductase, EC 1.1.1.100
   14-methyl-3-oxo-pentadecanoyl-ACP + proton + Nicotinamide adenine dinucleotide phosphate - reduced <-> 14-methyl-3-hydroxy-pentadecanoyl-ACP + Nicotinamide adenine dinucleotide phosphate  (cytoplasm)
   Genes: PA15_RS03270 or PA15_RS23290
   MetaNetX MNXR27704

57. 14-methyl-trans-pentadec-2-enoyl-ACPNAD+ oxidoreductase (A-specific), EC 1.3.1.9
   14-methyl-trans-pentadec-2-enoyl-ACP + proton + Nicotinamide adenine dinucleotide - reduced -> 14-methyl-pentadecanoyl-ACP + Nicotinamide adenine dinucleotide  (cytoplasm)
   Genes: PA15_RS27795
   MetaNetX MNXR27724

58. enoyl-[acyl-carrier-protein] reductase (NADH) (n-C16:0), EC 1.3.1.9
   proton + Nicotinamide adenine dinucleotide - reduced + trans-Hexadec-2-enoyl-[acyl-carrier protein] -> Nicotinamide adenine dinucleotide + Palmitoyl-ACP (n-C16:0ACP)  (cytoplasm)
   Genes: PA15_RS27795
   MetaNetX MNXR74372

59. 3-oxoacyl-[acyl-carrier-protein] synthase (n-C18:0), EC 2.3.1.41
   proton + Malonyl-[acyl-carrier protein] + Palmitoyl-ACP (n-C16:0ACP) -> 3-Oxooctadecanoyl-[acyl-carrier protein] + acyl carrier protein + Carbon dioxide  (cytoplasm)
   Genes: (PA15_RS03260 or PA15_RS25500) and (PA15_RS04945 or PA15_RS05195)
   MetaNetX MNXR79893

60. 3-oxoacyl-[acyl-carrier-protein] reductase (n-C18:0), EC 1.1.1.100
   3-Oxooctadecanoyl-[acyl-carrier protein] + proton + Nicotinamide adenine dinucleotide phosphate - reduced <-> (R)-3-Hydroxyoctadecanoyl-[acyl-carrier protein] + Nicotinamide adenine dinucleotide phosphate  (cytoplasm)
   Genes: PA15_RS23290 or PA15_RS03270
   MetaNetX MNXR27735

61. 3-hydroxyacyl-[acyl-carrier-protein] dehydratase (n-C18:0), EC 4.2.1.59
   (R)-3-Hydroxyoctadecanoyl-[acyl-carrier protein] -> Water + trans-octadec-2-enoyl-[acyl-carrier protein]  (cytoplasm)
   MetaNetX MNXR27736

62. enoyl-[acyl-carrier-protein] reductase (NADH) (n-C18:0), EC 1.3.1.9
   proton + Nicotinamide adenine dinucleotide - reduced + trans-octadec-2-enoyl-[acyl-carrier protein] -> Nicotinamide adenine dinucleotide + Octadecanoyl-ACP (n-C18:0ACP)  (cytoplasm)
   Genes: PA15_RS27795
   MetaNetX MNXR27738

63. 4-methyl-trans-pent-2-enoyl-ACPNAD+ oxidoreductase (A-specific), EC 1.3.1.9
   4-methyl-trans-pent-2-enoyl-ACP + proton + Nicotinamide adenine dinucleotide - reduced -> 4-methyl-pentanoyl-ACP + Nicotinamide adenine dinucleotide  (cytoplasm)
   Genes: PA15_RS27795
   MetaNetX MNXR27719

64. 4-methyl-pentanoyl-ACPmalonyl-[acyl-carrier-protein] C-acyltransferase (decarboxylating), EC 2.3.1.41
   4-methyl-pentanoyl-ACP + proton + Malonyl-[acyl-carrier protein] -> 6-methyl-3-oxo-heptanoyl-ACP + acyl carrier protein + Carbon dioxide  (cytoplasm)
   Genes: (PA15_RS05195 or PA15_RS04945) and (PA15_RS03260 or PA15_RS25500)
   MetaNetX MNXR47569

65. 6-methyl-3-oxo-heptanoyl-ACPNADP+ oxidoreductase, EC 1.1.1.100
   6-methyl-3-oxo-heptanoyl-ACP + proton + Nicotinamide adenine dinucleotide phosphate - reduced <-> 6-methyl-3-hydroxy-heptanoyl-ACP + Nicotinamide adenine dinucleotide phosphate  (cytoplasm)
   Genes: PA15_RS23290 or PA15_RS03270
   MetaNetX MNXR27688

66. 6-methyl-trans-hept-2-enoyl-ACPNAD+ oxidoreductase (A-specific), EC 1.3.1.9
   6-methyl-trans-hept-2-enoyl-ACP + proton + Nicotinamide adenine dinucleotide - reduced -> 6-methyl-heptanoyl-ACP + Nicotinamide adenine dinucleotide  (cytoplasm)
   Genes: PA15_RS27795
   MetaNetX MNXR27720

67. 6-methyl-heptanoyl-ACPmalonyl-[acyl-carrier-protein] C-acyltransferase (decarboxylating), EC 2.3.1.41
   6-methyl-heptanoyl-ACP + proton + Malonyl-[acyl-carrier protein] -> 8-methyl-3-oxo-nonanoyl-ACP + acyl carrier protein + Carbon dioxide  (cytoplasm)
   Genes: (PA15_RS05195 or PA15_RS04945) and (PA15_RS03260 or PA15_RS25500)
   MetaNetX MNXR47570

68. 8-methyl-3-oxo-nonanoyl-ACPNADP+ oxidoreductase, EC 1.1.1.100
   8-methyl-3-oxo-nonanoyl-ACP + proton + Nicotinamide adenine dinucleotide phosphate - reduced <-> 8-methyl-3-hydroxy-nonanoyl-ACP + Nicotinamide adenine dinucleotide phosphate  (cytoplasm)
   Genes: PA15_RS03270 or PA15_RS23290
   MetaNetX MNXR27692

69. 8-methyl-trans-non-2-enoyl-ACPNAD+ oxidoreductase (A-specific), EC 1.3.1.9
   8-methyl-trans-non-2-enoyl-ACP + proton + Nicotinamide adenine dinucleotide - reduced -> 8-methyl-nonanoyl-ACP + Nicotinamide adenine dinucleotide  (cytoplasm)
   Genes: PA15_RS27795
   MetaNetX MNXR27721

Subsystem: Fatty acid synthesis